# Mismatch repair - Palleronia sp. THAF1
KEGG pathway maru03430
Organism: Palleronia sp. THAF1 (Prokaryotes > Bacteria > Alphaproteobacteria > Palleronia)
Genes are placed on KEGG's reference pathway by orthology. The organism may not use every step.
Class: Genetic Information Processing > Replication and repair

## Genes
* mutS (FIU81_15930): DNA mismatch repair protein MutS [K03555]
* mutL (FIU81_14420): DNA mismatch repair protein MutL [K03572]
* uvrD (FIU81_11475): DNA helicase II [K03657; EC 5.6.2.4]
* xseA (FIU81_02125): Exodeoxyribonuclease 7 large subunit [K03601; EC 3.1.11.6]
* xseB (FIU81_14970): Exodeoxyribonuclease 7 small subunit [K03602; EC 3.1.11.6]
* recJ (FIU81_05155): Single-stranded-DNA-specific exonuclease RecJ [K07462; EC 3.1.-.-]
* ssb (FIU81_07310): Single-stranded DNA-binding protein [K03111]
* dnaE2 (FIU81_03505): DNA polymerase III subunit alpha [K02337; EC 2.7.7.7]
* dnaN (FIU81_00010): DNA polymerase III subunit beta [K02338; EC 2.7.7.7]
* dnaX (FIU81_01540): DNA polymerase III subunit tau [K02343; EC 2.7.7.7]
* FIU81_14735: DNA polymerase III subunit delta [K02340; EC 2.7.7.7]
* holB (FIU81_04520): DNA polymerase III subunit delta' [K02341; EC 2.7.7.7]
* dnaQ (FIU81_15845): DNA polymerase III subunit epsilon [K02342; EC 2.7.7.7]
* FIU81_10645: DNA polymerase III subunit chi [K02339; EC 2.7.7.7]
* ligA (FIU81_09355): DNA ligase [K01972; EC 6.5.1.2]
